Lactobacillus plantarum strain E2C2 (Tjmoutinho/Lactobacillus): Arginine and proline metabolism
Organism: Lactiplantibacillus plantarum
21 reactions and 18 genes.
The model file names no subsystems; reactions are grouped by the subsystem or pathway that their identifiers have in BiGG, VMH, KEGG or MetaCyc, so a group may be only a fragment of its pathway.

- H2O + H+ + Creatinine ⇌ NH3 + N-Methylhydantoin in the cytosol. Creatinine iminohydrolase (EC 3.5.4.1, 3.5.4.21), encoded by 1590_._193_._peg_._2500.
- NH3 + 2,5-Dioxopentanoate → H2O + H+ + 1-Pyrroline-4-hydroxy-2-carboxylate in the cytosol. 1-Pyrroline-4-hydroxy-2-carboxylate aminohydrolase (decyclizing) (EC 3.5.4.22), encoded by 1590_._193_._peg_._2502.
- H2O + NADP + gamma-glutamyl-gamma-butyraldehyde → NADPH + 2 H+ + gamma-Glutamyl-GABA in the cytosol. gamma-glutamyl-gamma aminobutyric acid dehydrogenase (EC 1.2.1.-), encoded by 1590_._193_._peg_._2852.
- 2-Oxoglutarate + N-Acetylornithine ⇌ L-Glutamate + 2-Acetamido-5-oxopentanoate in the cytosol. N2-Acetyl-L-ornithine:2-oxoglutarate aminotransferase (EC 2.6.1.11), encoded by 1590_._193_._peg_._580.
- ATP + L-Glutamate ⇌ ADP + L-Glutamyl 5-phosphate in the cytosol. ATP:L-glutamate 5-phosphotransferase (EC 2.7.2.11), encoded by 1590_._193_._peg_._138.
- NADPH + H+ + L-Glutamyl 5-phosphate → NADP + Phosphate + L-Glutamate5-semialdehyde in the cytosol. L-glutamate-5-semialdehyde:NADP+ 5-oxidoreductase (phosphorylating) (EC 1.2.1.41), encoded by 1590_._193_._peg_._139.
- L-Glutamate5-semialdehyde → H2O + H+ + 1-Pyrroline-5-carboxylate in the cytosol. L-glutamate 5-semialdehyde dehydratase (spontaneous), no gene assigned.
- NADP + L-Proline ⇌ NADPH + 2 H+ + 1-Pyrroline-5-carboxylate in the cytosol. L-Proline:NADP+ 5-oxidoreductase (EC 1.5.1.2), encoded by 1590_._193_._peg_._918.
- NAD + L-Proline ⇌ NADH + 2 H+ + 1-Pyrroline-5-carboxylate in the cytosol. L-Proline:NAD+ 5-oxidoreductase (EC 1.5.1.2), encoded by 1590_._193_._peg_._918.
- Acetyl-CoA + L-Glutamate → CoA + H+ + N-Acetyl-L-glutamate in the cytosol. Acetyl-CoA:L-glutamate N-acetyltransferase (EC 2.3.1.1), encoded by 1590_._193_._peg_._578.
- L-Glutamate + N-Acetylornithine ⇌ Ornithine + N-Acetyl-L-glutamate in the cytosol. N2-Acetyl-L-ornithine:L-glutamate N-acetyltransferase (EC 2.3.1.35), encoded by 1590_._193_._peg_._578.
- Ornithine + H+ → CO2 + Putrescine in the cytosol. L-ornithine carboxy-lyase (putrescine-forming) (EC 4.1.1.17), encoded by 1590_._193_._peg_._3126.
- L-Arginine + GABA ⇌ Ornithine + 4-Guanidinobutanoate in the cytosol. L-Arginine:4-aminobutanoate amidinotransferase (EC 2.1.4.1), encoded by 1590_._193_._peg_._4 or 1590_._193_._peg_._65.
- Ornithine + Carbamoylphosphate → Phosphate + H+ + Citrulline in the cytosol. Carbamoyl-phosphate:L-ornithine carbamoyltransferase (EC 2.1.3.3), encoded by 1590_._193_._peg_._581.
- ATP + N-Acetyl-L-glutamate ⇌ ADP + n-acetylglutamyl-phosphate in the cytosol. ATP:N-acetyl-L-glutamate 5-phosphotransferase (EC 2.7.2.8), encoded by 1590_._193_._peg_._579 or 1590_._193_._peg_._579.
- NADPH + H+ + n-acetylglutamyl-phosphate → NADP + Phosphate + 2-Acetamido-5-oxopentanoate in the cytosol. N-acetyl-L-glutamate-5-semialdehyde:NADP+ 5-oxidoreductase (phosphrylating) (EC 1.2.1.38), encoded by 1590_._193_._peg_._577.
- H2O + 4-Guanidinobutanamide → NH3 + 4-Guanidinobutanoate in the cytosol. 4-Guanidinobutanamide amidohydrolase (EC 3.5.1.4), encoded by 1590_._193_._peg_._508.
- Carbamoylphosphate + N-Acetylornithine → Phosphate + H+ + N-Acetyl-L-citrulline in the cytosol. carbamoyl-phosphate:N2-acetyl-L-ornithine carbamoyltransferase (EC 2.1.3.9), encoded by 1590_._193_._peg_._2195 or 1590_._193_._peg_._3.
- H2O + NADP + 4-Aminobutanal → NADPH + 2 H+ + GABA in the cytosol. 4-Aminobutyraldehyde:NAD+ oxidoreductase (EC 1.2.1.3), encoded by 1590_._193_._peg_._164.
- H2O + NAD + 4-Aminobutanal → NADH + 2 H+ + GABA in the cytosol. 4-aminobutanal:NAD+ 1-oxidoreductase (EC 1.2.1.-, 1.2.1.19, 1.2.1.3), encoded by 1590_._193_._peg_._164 or 1590_._193_._peg_._2852.
- H2O + NAD + gamma-glutamyl-gamma-butyraldehyde → NADH + 2 H+ + gamma-Glutamyl-GABA in the cytosol. rxn05126 (EC 1.2.1.-), encoded by 1590_._193_._peg_._2852.

Genes: 1590_._193_._peg_._138, 1590_._193_._peg_._578, 1590_._193_._peg_._2500, 1590_._193_._peg_._3126, 1590_._193_._peg_._2502, 1590_._193_._peg_._2852, 1590_._193_._peg_._580, 1590_._193_._peg_._508, 1590_._193_._peg_._579, 1590_._193_._peg_._918, 1590_._193_._peg_._2195, 1590_._193_._peg_._3, 1590_._193_._peg_._4, 1590_._193_._peg_._65, 1590_._193_._peg_._164, 1590_._193_._peg_._139, 1590_._193_._peg_._577, 1590_._193_._peg_._581